One subsystem of iAF1260 (opencobra/m_model_collection), a genome-scale metabolic model of Escherichia coli str. K-12 substr. MG1655: 8 reactions and 10 genes.
The model file names no subsystems; reactions are grouped by the subsystem or pathway that their identifiers have in BiGG, VMH, KEGG or MetaCyc, so a group may be only a fragment of its pathway.

- Isocitrate → Succinate + Glyoxylate in the cytosol. Isocitrate lyase (EC 4.1.3.1), encoded by aceA.
- Acetyl-CoA + H2O + Glyoxylate → L-Malate + H+ + CoA in the cytosol. malate synthase (EC 2.3.3.9), encoded by aceB or glcB.
- L-Malate + NAD+ → Pyruvate + CO2 + NADH in the cytosol. malic enzyme (NAD) (EC 1.1.1.38, 1.1.1.39), encoded by maeA.
- L-Malate + NADP+ → Pyruvate + CO2 + NADPH in the cytosol. malic enzyme (NADP) (EC 1.1.1.40), encoded by maeB.
- Diphosphate + H2O → 2 Phosphate + H+ in the cytosol. inorganic diphosphatase (EC 3.6.1.1), encoded by umpG or ppa or ppx.
- H2O + Inorganic triphosphate → Diphosphate + Phosphate + H+ in the cytosol. inorganic triphosphatase (EC 3.6.1.25), encoded by ppx or umpG.
- H2O + CO2 + Phosphoenolpyruvate → Phosphate + H+ + Oxaloacetate in the cytosol. phosphoenolpyruvate carboxylase (EC 4.1.1.31), encoded by ppc.
- Oxaloacetate + ATP → CO2 + Phosphoenolpyruvate + ADP in the cytosol. phosphoenolpyruvate carboxykinase (EC 4.1.1.49), encoded by pck.

Subsystem: Anaplerotic Reactions